gapfilled_cpd00034_c0 (C-CoMP-STC/GEM-mit1002): Streptomycin biosynthesis
Organism: an organism or community that the file does not name
6 reactions and 7 genes.
The model file names no subsystems; reactions are grouped by the subsystem or pathway that their identifiers have in BiGG, VMH, KEGG or MetaCyc, so a group may be only a fragment of its pathway.

1. dTTP:alpha-D-glucose-1-phosphate thymidylyltransferase (rxn01675_c0), EC 2.7.7.24
   Glucose-1-phosphate + TTP → PPi + dTDPglucose  (cytosol)
   Genes: 3444

2. dTDPglucose 4,6-hydro-lyase (rxn01997_c0), EC 4.2.1.46
   dTDPglucose → H2O + dTDP-4-oxo-6-deoxy-D-glucose  (cytosol)
   Genes: 2737 or 3441

3. dTDP-4-dehydro-6-deoxy-D-glucose 3,5-epimerase (rxn02000_c0), EC 5.1.3.13
   dTDP-4-oxo-6-deoxy-D-glucose ⇌ dTDP-4-oxo-L-rhamnose  (cytosol)
   Genes: 3443

4. dTDP-6-deoxy-L-mannose:NADP+ 4-oxidoreductase (rxn02003_c0), EC 1.1.1.133
   NADP + dTDP-rhamnose ⇌ NADPH + H+ + dTDP-4-oxo-L-rhamnose  (cytosol)
   Genes: 3442

5. 1D-myo-Inositol 3-phosphate phosphohydrolase (rxn00883_c0), EC 3.1.3.25
   H2O + Inositol 3-phosphate → Phosphate + L-Inositol  (cytosol)
   Genes: 2709

6. ATP:D-glucose 6-phosphotransferase (rxn00216_c0), EC 2.7.1.1, 2.7.1.2
   ATP + D-Glucose → ADP + H+ + D-glucose-6-phosphate  (cytosol)
   Genes: 2321